Reactions with no subsystem in Yersinia pseudotuberculosis YPIII
Subsystem of AGORA 1.03 Yersinia pseudotuberculosis YPIII, a genome-scale metabolic model of Yersinia pseudotuberculosis YPIII. It holds 23 reactions and 37 genes.

1. ATP synthase (four protons for one ATP) (ATPS4)
   ADP [cytosol] + 4 H+ [extracellular space] + phosphate [cytosol] → ATP [cytosol] + H2O [cytosol] + 3 H+ [cytosol]
   Genes: 502800.3.peg.4162 and 502800.3.peg.4163 and 502800.3.peg.4164 and 502800.3.peg.4165 and 502800.3.peg.4166 and 502800.3.peg.4167 and 502800.3.peg.4168 and 502800.3.peg.4169

2. cytochrome oxidase bd (ubiquinol-8: 2 protons) (CYTBD)
   2 H+ [cytosol] + 0.5 O2 [cytosol] + Ubiquinol-8 [cytosol] → H2O [cytosol] + 2 H+ [extracellular space] + Ubiquinone-8 [cytosol]
   Genes: 502800.3.peg.2923 and 502800.3.peg.2924

3. formate dehydrogenase (quinone-8: 2 protons) (FDH2), EC 1.2.2.1
   Formate [cytosol] + 3 H+ [cytosol] + Ubiquinone-8 [cytosol] → CO2 [cytosol] + 2 H+ [extracellular space] + Ubiquinol-8 [cytosol]
   Genes: g.1842.peg.3101 and g.1842.peg.3077 and unknown genes and g.1842.peg.3248 and g.1842.peg.3506

4. FMNH2-dependent monooxygenase (FDMO), EC 1.14.14.5
   Reduced FMN + Isethionic acid + O2 → FMN + glycolaldehyde + H2O + H+ + Sulfite  (cytosol)
   Genes: g.1842.peg.3010

5. FMNH2-dependent monooxygenase (methanesulfonate) (FDMO2), EC 1.14.14.34, 1.14.14.5, 1.14.14.
   Reduced FMN + methanesulfonate + O2 → formaldehyde + FMN + H2O + H+ + Sulfite  (cytosol)
   Genes: g.1842.peg.3010

6. FMNH2-dependent monooxygenase (ethanesulfonate) (FDMO3)
   ethanesulfonate + Reduced FMN + O2 → acetaldehyde + FMN + H2O + H+ + Sulfite  (cytosol)
   Genes: g.1842.peg.3010

7. FMNH2-dependent monooxygenase (butanesulfonate) (FDMO4), EC 1.14.14.5
   butanesulfonate + Reduced FMN + O2 → Butanal + FMN + H2O + H+ + Sulfite  (cytosol)
   Genes: g.1842.peg.3010

8. FMN-dependent monooxygenase (hexanesulfonate) (FDMO5)
   Reduced FMN + hexanesulfonate + O2 → FMN + H2O + H+ + hexanal + Sulfite  (cytosol)
   Genes: g.1842.peg.3010

9. FMNH2-dependent monooxygenase (sulfoacetate) (FDMO6)
   Reduced FMN + O2 + sulfoacetate → FMN + glyoxylate + H2O + H+ + Sulfite  (cytosol)
   Genes: g.1842.peg.3010

10. frdo (FRDO), EC 1.18.1.2
   Reduced ferredoxin + NADP+ → Oxidized ferredoxin + H+ + NADPH  (cytosol)
   Genes: g.1842.peg.3508

11. hydrogenase (ubiquinone-8: 2 protons) (HYD1)
   Hydrogen [cytosol] + 2 H+ [cytosol] + Ubiquinone-8 [cytosol] → 2 H+ [extracellular space] + Ubiquinol-8 [cytosol]
   Genes: unknown genes and g.1842.peg.2000 and unknown gene

12. NADH dehydrogenase (ubiquinone-8 ) (NADH5)
   H+ + NADH + Ubiquinone-8 → NAD+ + Ubiquinol-8  (cytosol)
   Genes: g.1842.peg.884

13. NADH dehydrogenase (ubiquinone-8 & 3.5 protons) (NADH6), EC 1.6.5.3
   4.5 H+ [cytosol] + NADH [cytosol] + Ubiquinone-8 [cytosol] → 3.5 H+ [extracellular space] + NAD+ [cytosol] + Ubiquinol-8 [cytosol]
   Genes: g.1842.peg.668 and g.1842.peg.285 and g.1842.peg.692 and g.1842.peg.47 and g.1842.peg.682 and g.1842.peg.332 and g.1842.peg.147 and g.1842.peg.450 and g.1842.peg.970 and g.1842.peg.450 and g.1842.peg.263 and g.1842.peg.27 and g.1842.peg.642 and g.1842.peg.944

14. nitrite Reductase (NADH) (NTRIR2x), EC 1.7.1.15, 1.7.1.4
   5 H+ + 3 NADH + Nitrite → 2 H2O + 3 NAD+ + Ammonium  (cytosol)
   Genes: 502800.3.peg.233 and 502800.3.peg.234

15. Nitrite reductase (NADP) (NTRIR2y), EC 1.7.1.4
   5 H+ + 3 NADPH + Nitrite → 2 H2O + 3 NADP+ + Ammonium  (cytosol)
   Genes: 502800.3.peg.233 and 502800.3.peg.234

16. cytochrome oxidase bd (menaquinol-8: 2 protons) (CYTBD2)
   2 H+ [cytosol] + Menaquinol 8 [cytosol] + 0.5 O2 [cytosol] → H2O [cytosol] + 2 H+ [extracellular space] + Menaquinone 8 [cytosol]
   Genes: 502800.3.peg.2923 and 502800.3.peg.2924

17. NADH dehydrogenase (menaquinone-8 & 0 protons) (NADH10)
   H+ + Menaquinone 8 + NADH → Menaquinol 8 + NAD+  (cytosol)
   Genes: g.1842.peg.884

18. Dimethyl sulfoxide reductase (Menaquinol 8) (DMSOR1)
   Dimethyl sulfoxide + Menaquinol 8 → Dimethyl sulfide + H2O + Menaquinone 8  (cytosol)
   Genes: unknown gene and (g.1842.peg.2780 or g.1842.peg.443) and (g.1842.peg.2542 or g.1842.peg.82)

19. biomass327
   0.0030965 10-Formyltetrahydrofolate + 0.0030965 2-Demethylmenaquinone 8 + 0.0030965 5-Methyltetrahydrofolate + 0.0030965 acyl carrier protein + 0.025011 Peptidoglycan polymer (n subunits) + 0.0030965 Adenosylcobalamin + 0.42793 L-alanine + 0.0030965 S-Adenosyl-L-methionine + 0.2467 L-argininium(1+) + 0.20083 L-asparagine + 0.20083 L-aspartate(1-) + 40.1102 ATP + 0.0030965 calcium(2+) + 0.0030965 Chloride + 0.010648 cardiolipin (tetraoctadecanoyl, n-C18:0) + 0.010648 cardiolipin (14-methyl-hexadecanoyl, anteiso-C17) + 0.010648 cardiolipin (15-methyl-hexadecanoyl, iso-C17) + 0.0030965 CoA + 0.0030965 Co2+ + 0.025011 core oligosaccharide lipid A + 0.084104 CTP + 0.0030965 Cu2+ + 0.076146 L-cysteine + 0.016812 dATP + 0.01523 dCTP + 0.01523 dGTP + DNA replication + 0.016812 dTTP + 0.0030965 FAD + 0.0030965 Fe2+ + 0.0030965 Fe3+ + 0.21909 L-glutamine + 0.21909 L-glutamate(1-) + 0.50987 Glycine + 0.0030965 Reduced glutathione + 0.13541 GTP + 35.5403 H2O + 0.079264 L-histidine + 0.2418 L-isoleucine + 0.0030965 potassium + 0.37539 L-leucine + 0.28544 L-lysinium(1+) + 0.1278 L-methionine + 0.0030965 magnesium + 0.0030965 Mn2+ + 0.0030965 Menaquinone 8 + 0.0030965 NAD+ + 0.0030965 NADP+ + 0.010648 phosphatidylethanolamine (dioctadecanoyl, n-C18:0) + 0.010648 Phosphatidylethanolamine (14-methyl-hexadecanoyl, anteiso-C17) + 0.010648 Phosphatidylethanolamine (15-methyl-hexadecanoyl, iso-C17) + 0.010648 Phosphatidylglycerol (dioctadecanoyl, n-C18:0) + 0.010648 Phosphatidylglycerol (14-methyl-hexadecanoyl, anteiso-C17) + 0.010648 Phosphatidylglycerol (15-methyl-hexadecanoyl, iso-C17) + 0.15452 L-phenylalanine + 0.0030965 Protoheme + 0.18435 L-proline + Protein biosynthesis + 0.0030965 Putrescine + 0.0030965 Pyridoxal 5-phosphate + 0.0030965 Ubiquinone-8 + 0.0030965 Riboflavin + RNA transcription + 0.17946 L-serine + 0.0030965 Siroheme + 0.0030965 sulfate + 0.0030965 Spermidine + 0.0030965 5,6,7,8-Tetrahydrofolate + 0.0030965 Thiamine diphosphate + 0.21107 L-threonine + 0.047202 L-tryptophan + 0.12068 L-tyrosine + 0.025011 Undecaprenyl diphosphate + 0.090832 UTP + 0.35223 L-valine + 0.0030965 Zinc → 0.025011 Peptidoglycan polymer (n-1 subunits) + 40 ADP + 0.0030965 apoprotein + Produced biomass + 0.0030965 Cobinamide + 0.0030965 5,6-Dimethylbenzimidazole + 40 H+ + 39.9969 phosphate + 0.4846 Diphosphate  (cytosol)

20. Trimethylamine N-oxide reductase (menaquinol 8) (TMAOR1)
   H+ + Menaquinol 8 + Trimethylamine N-oxide → H2O + Menaquinone 8 + trimethylamine  (cytosol)
   Genes: (g.1842.peg.2542 or g.1842.peg.82) and (g.1842.peg.443 or g.1842.peg.2780) and unknown gene

21. Dimethyl sulfoxide reductase (Demethylmenaquinol 8) (DMSOR2)
   2-Demethylmenaquinol 8 + Dimethyl sulfoxide → 2-Demethylmenaquinone 8 + Dimethyl sulfide + H2O  (cytosol)
   Genes: (g.1842.peg.2542 or g.1842.peg.82) and unknown gene and (g.1842.peg.2780 or g.1842.peg.443)

22. NADH dehydrogenase (demethylmenaquinone-8 & 0 protons) (NADH9)
   2-Demethylmenaquinone 8 + H+ + NADH → 2-Demethylmenaquinol 8 + NAD+  (cytosol)
   Genes: g.1842.peg.884

23. Trimethylamine N-oxide reductase (demethylmenaquinol 8) (TMAOR2)
   2-Demethylmenaquinol 8 + H+ + Trimethylamine N-oxide → 2-Demethylmenaquinone 8 + H2O + trimethylamine  (cytosol)
   Genes: (g.1842.peg.2780 or g.1842.peg.443) and unknown gene and (g.1842.peg.2542 or g.1842.peg.82)